# Metabolic pathways - Vagococcus hydrophili (part 2 of 5)
KEGG pathway vhy01100
Organism: Vagococcus hydrophili (Prokaryotes > Bacteria > Bacilli > Vagococcus)
Projected from a reference pathway through KEGG orthologs, so not all of it need apply to this organism.

Fatty acid biosynthesis, initiation (module M00082, complete in this genome):
(1) Acetyl-CoA <=> Malonyl-CoA. ATP + Acetyl-CoA + HCO3- <=> ADP + Orthophosphate + Malonyl-CoA (R00742, EC 6.4.1.2). Catalysed by acetyl-CoA carboxylase, biotin carboxylase subunit: G7082_11640; acetyl-CoA carboxylase carboxyl transferase subunit alpha: G7082_11650; acetyl-CoA carboxylase carboxyl transferase subunit beta: G7082_11645; acetyl-CoA carboxylase biotin carboxyl carrier protein: accB (G7082_11630).
(2) Malonyl-CoA <=> Malonyl-[acyl-carrier protein]. Malonyl-CoA + Acyl-carrier protein <=> CoA + Malonyl-[acyl-carrier protein] (R01626, EC 2.3.1.39). Catalysed by [acyl-carrier-protein] S-malonyltransferase: fabD (G7082_11615).
(3) From the substrate of step 1: Acetyl-CoA <=> Acetyl-[acyl-carrier protein]. Reaction R01624. No gene is listed for this step.
(4) Acetyl-[acyl-carrier protein] + Malonyl-[acyl-carrier protein] <=> Acetoacetyl-[acp]. Reaction R04355 (fabF), as in step 1 of module M00083.
* Alternative to steps 3-4: Acetyl-CoA + Malonyl-[acyl-carrier protein] <=> Acetoacetyl-[acp]. Acetyl-CoA + Malonyl-[acyl-carrier protein] <=> Acetoacetyl-[acp] + CoA + CO2 (R10707, EC 2.3.1.180). Catalysed by 3-oxoacyl-[acyl-carrier-protein] synthase III: G7082_11600.

Pyruvate oxidation, pyruvate => acetyl-CoA (module M00307, complete in this genome):
(1) Pyruvate + Thiamin diphosphate => 2-(alpha-Hydroxyethyl)thiamine diphosphate. Pyruvate + Thiamin diphosphate <=> 2-(alpha-Hydroxyethyl)thiamine diphosphate + CO2 (R00014, EC 1.2.4.1, 2.2.1.6). Catalysed by pyruvate dehydrogenase E1 component subunit alpha: pdhA (G7082_10510), pdhA (G7082_12770); pyruvate dehydrogenase E1 component subunit beta: G7082_10515, G7082_12765; acetolactate synthase I/II/III large subunit: alsS (G7082_13850).
(2) 2-(alpha-Hydroxyethyl)thiamine diphosphate + Enzyme N6-(lipoyl)lysine <=> [Dihydrolipoyllysine-residue acetyltransferase] S-acetyldihydrolipoyllysine + Thiamin diphosphate (R03270, EC 1.2.4.1). Catalysed by pyruvate dehydrogenase E1 component subunit alpha: pdhA; pyruvate dehydrogenase E1 component subunit beta: G7082_10515, G7082_12765.
(3) [Dihydrolipoyllysine-residue acetyltransferase] S-acetyldihydrolipoyllysine => Acetyl-CoA + Enzyme N6-(dihydrolipoyl)lysine. Acetyl-CoA + Enzyme N6-(dihydrolipoyl)lysine <=> CoA + [Dihydrolipoyllysine-residue acetyltransferase] S-acetyldihydrolipoyllysine (R02569, EC 2.3.1.12). Catalysed by pyruvate dehydrogenase E2 component (dihydrolipoyllysine-residue acetyltransferase): G7082_01295, G7082_10520, G7082_12760.
* Alternative to steps 1-3: Pyruvate <=> Acetyl-CoA. Pyruvate + CoA + NAD+ <=> Acetyl-CoA + CO2 + NADH + H+ (R00209, EC 1.2.1.104). Catalysed by pyruvate dehydrogenase E1 component subunit alpha: pdhA; pyruvate dehydrogenase E1 component subunit beta: G7082_10515, G7082_12765; dihydrolipoyl dehydrogenase: lpdA; pyruvate dehydrogenase E2 component (dihydrolipoyllysine-residue acetyltransferase): G7082_01295, G7082_10520, G7082_12760. Alternatively: 2 Reduced ferredoxin + Acetyl-CoA + CO2 + 2 H+ <=> 2 Oxidized ferredoxin + Pyruvate + CoA (R01196, EC 1.2.7.1). Catalysed by pyruvate-ferredoxin/flavodoxin oxidoreductase: nifJ (G7082_01080). Alternatively: Pyruvate + CoA + Oxidized flavodoxin <=> Acetyl-CoA + CO2 + Reduced flavodoxin (R10866, EC 1.2.8.1). Catalysed by pyruvate-ferredoxin/flavodoxin oxidoreductase: nifJ.
(4) Enzyme N6-(dihydrolipoyl)lysine <=> Enzyme N6-(lipoyl)lysine. Enzyme N6-(dihydrolipoyl)lysine + NAD+ <=> Enzyme N6-(lipoyl)lysine + NADH + H+ (R07618, EC 1.8.1.4). Catalysed by dihydrolipoyl dehydrogenase: lpdA.

C10-C20 isoprenoid biosynthesis, bacteria (module M00364, complete in this genome):
(1) Dimethylallyl diphosphate + Isopentenyl diphosphate <=> Geranyl diphosphate. Dimethylallyl diphosphate + Isopentenyl diphosphate <=> Diphosphate + Geranyl diphosphate (R01658, EC 2.5.1.1). Catalysed by geranylgeranyl diphosphate synthase, type II: G7082_02810.
(2) Geranyl diphosphate + Isopentenyl diphosphate <=> trans,trans-Farnesyl diphosphate. Geranyl diphosphate + Isopentenyl diphosphate <=> Diphosphate + trans,trans-Farnesyl diphosphate (R02003, EC 2.5.1.10). Catalysed by geranylgeranyl diphosphate synthase, type II: G7082_02810.
(3) trans,trans-Farnesyl diphosphate + Isopentenyl diphosphate <=> Geranylgeranyl diphosphate. trans,trans-Farnesyl diphosphate + Isopentenyl diphosphate <=> Diphosphate + Geranylgeranyl diphosphate (R02061, EC 2.5.1.29). Catalysed by geranylgeranyl diphosphate synthase, type II: G7082_02810.

Proline biosynthesis, glutamate => proline (module M00015, complete in this genome):
(1) L-Glutamate <=> L-Glutamyl 5-phosphate. ATP + L-Glutamate <=> ADP + L-Glutamyl 5-phosphate (R00239, EC 2.7.2.11). Catalysed by glutamate 5-kinase: proB (G7082_07660).
(2) L-Glutamyl 5-phosphate <=> L-Glutamate 5-semialdehyde. L-Glutamate 5-semialdehyde + Orthophosphate + NADP+ <=> L-Glutamyl 5-phosphate + NADPH + H+ (R03313, EC 1.2.1.41). Catalysed by glutamate-5-semialdehyde dehydrogenase: G7082_07655.
(3) L-Glutamate 5-semialdehyde <=> (S)-1-Pyrroline-5-carboxylate. L-Glutamate 5-semialdehyde <=> (S)-1-Pyrroline-5-carboxylate + H2O (R03314). Non-enzymatic.
(4) (S)-1-Pyrroline-5-carboxylate <=> L-Proline. L-Proline + NADP+ <=> (S)-1-Pyrroline-5-carboxylate + NADPH + H+ (R01251, EC 1.5.1.2). Catalysed by pyrroline-5-carboxylate reductase: proC (G7082_14210).

UDP-Glc biosynthesis, Glc => UDP-Glc (module M00549, complete in this genome):
(1) alpha-D-Glucose <=> alpha-D-Glucose 6-phosphate. Reaction R01786 (G7082_14150), as in step 1 of module M00001.
(2) alpha-D-Glucose 6-phosphate <=> D-Glucose 1-phosphate. D-Glucose 1-phosphate <=> alpha-D-Glucose 6-phosphate (R00959, EC 5.4.2.2). Catalysed by phosphoglucomutase: G7082_11530.
(3) D-Glucose 1-phosphate <=> UDP-glucose. UTP + D-Glucose 1-phosphate <=> Diphosphate + UDP-glucose (R00289, EC 2.7.7.9). Catalysed by UTP--glucose-1-phosphate uridylyltransferase: galU (G7082_00615).

Phosphate acetyltransferase-acetate kinase pathway, acetyl-CoA => acetate (module M00579, complete in this genome):
(1) Acetyl-CoA <=> Acetyl phosphate. Acetyl-CoA + Orthophosphate <=> CoA + Acetyl phosphate (R00230, EC 2.3.1.8). Catalysed by phosphate acetyltransferase: pta (G7082_07010); putative phosphotransacetylase: G7082_08995.
(2) Acetyl phosphate <=> Acetate. ATP + Acetate <=> ADP + Acetyl phosphate (R00315, EC 2.7.2.1). Catalysed by acetate kinase: G7082_00715, G7082_03680.

Tetrahydrofolate biosynthesis, GTP => THF (module M00126, partly present):
(1) GTP <=> Formamidopyrimidine nucleoside triphosphate. GTP + H2O <=> Formamidopyrimidine nucleoside triphosphate (R00428, EC 3.5.4.16). Catalysed by GTP cyclohydrolase IA: folE (G7082_14570).
(2) Formamidopyrimidine nucleoside triphosphate <=> 2,5-Diaminopyrimidine nucleoside triphosphate. Formamidopyrimidine nucleoside triphosphate + H2O <=> 2,5-Diaminopyrimidine nucleoside triphosphate + Formate (R05046, EC 3.5.4.16). Catalysed by GTP cyclohydrolase IA: folE.
(3) 2,5-Diaminopyrimidine nucleoside triphosphate <=> 2,5-Diamino-6-(5'-triphosphoryl-3',4'-trihydroxy-2'-oxopentyl)-amino-4-oxopyrimidine (R05048, EC 3.5.4.16). Catalysed by GTP cyclohydrolase IA: folE.
(4) 2,5-Diamino-6-(5'-triphosphoryl-3',4'-trihydroxy-2'-oxopentyl)-amino-4-oxopyrimidine <=> 7,8-Dihydroneopterin 3'-triphosphate. 7,8-Dihydroneopterin 3'-triphosphate + H2O <=> 2,5-Diamino-6-(5'-triphosphoryl-3',4'-trihydroxy-2'-oxopentyl)-amino-4-oxopyrimidine (R04639, EC 3.5.4.16). Catalysed by GTP cyclohydrolase IA: folE.
(5) 7,8-Dihydroneopterin 3'-triphosphate <=> Dihydroneopterin phosphate. Reaction R04638. No gene is listed for this step.
(6) Dihydroneopterin phosphate <=> 7,8-Dihydroneopterin. Reaction R04621. No gene is listed for this step.
(7) 7,8-Dihydroneopterin <=> 6-(Hydroxymethyl)-7,8-dihydropterin. 7,8-Dihydroneopterin <=> Glycolaldehyde + 6-(Hydroxymethyl)-7,8-dihydropterin (R03504, EC 4.1.2.25). Catalysed by 7,8-dihydroneopterin aldolase/epimerase/oxygenase: folB (G7082_14580).
(8) 6-(Hydroxymethyl)-7,8-dihydropterin <=> 6-Hydroxymethyl-7,8-dihydropterin diphosphate. ATP + 6-(Hydroxymethyl)-7,8-dihydropterin <=> AMP + 6-Hydroxymethyl-7,8-dihydropterin diphosphate (R03503, EC 2.7.6.3). Catalysed by 2-amino-4-hydroxy-6-hydroxymethyldihydropteridine diphosphokinase: folK (G7082_14575).
(9) From the product of step 7: 6-(Hydroxymethyl)-7,8-dihydropterin <=> Dihydropteroate. 6-(Hydroxymethyl)-7,8-dihydropterin + 4-Aminobenzoate <=> Dihydropteroate + H2O (R03066, EC 2.5.1.15). Catalysed by dihydropteroate synthase: folP (G7082_14560).
(10) From the product of step 8: 6-Hydroxymethyl-7,8-dihydropterin diphosphate <=> Dihydropteroate. 6-Hydroxymethyl-7,8-dihydropterin diphosphate + 4-Aminobenzoate <=> Diphosphate + Dihydropteroate (R03067, EC 2.5.1.15). Catalysed by dihydropteroate synthase: folP.
(11) Dihydropteroate <=> Dihydrofolate. ATP + Dihydropteroate + L-Glutamate <=> ADP + Orthophosphate + Dihydrofolate (R02237, EC 6.3.2.12, 6.3.2.17). Catalysed by dihydrofolate synthase / folylpolyglutamate synthase: G7082_02410.
(12) Dihydrofolate <=> Tetrahydrofolate. Tetrahydrofolate + NAD+ <=> Dihydrofolate + NADH + H+ (R00936, EC 1.5.1.3). Catalysed by dihydrofolate reductase: G7082_12710. Alternatively: Tetrahydrofolate + NADP+ <=> Dihydrofolate + NADPH + H+ (R00939, EC 1.5.1.3). Catalysed by dihydrofolate reductase: G7082_12710.

Pentose phosphate pathway (Pentose phosphate cycle) (module M00004, partly present):
(1) beta-D-Glucose 6-phosphate <=> D-Glucono-1,5-lactone 6-phosphate. Reaction R02736 (G7082_02700), as in step 1 of module M00006. Alternatively: Reaction R10907 (G7082_02700), as in step 1 of module M00006.
(2) D-Glucono-1,5-lactone 6-phosphate <=> 6-Phospho-D-gluconate. Reaction R02035 (G7082_10850), as in step 2 of module M00006.
(3) 6-Phospho-D-gluconate <=> D-Ribulose 5-phosphate. Reaction R01528 (gnd, gndA), as in step 3 of module M00006. Alternatively: Reaction R10221 (gnd, gndA), as in step 3 of module M00006.
(4) D-Ribulose 5-phosphate <=> D-Xylulose 5-phosphate (R01529, EC 5.1.3.1). Catalysed by ribulose-phosphate 3-epimerase: G7082_04205.
(5) From the product of step 3: D-Ribulose 5-phosphate <=> D-Ribose 5-phosphate. D-Ribose 5-phosphate <=> D-Ribulose 5-phosphate (R01056, EC 5.3.1.6). Catalysed by ribose 5-phosphate isomerase A: rpiA (G7082_05580).
(6) D-Ribose 5-phosphate + D-Xylulose 5-phosphate <=> Sedoheptulose 7-phosphate + D-Glyceraldehyde 3-phosphate. Sedoheptulose 7-phosphate + D-Glyceraldehyde 3-phosphate <=> D-Ribose 5-phosphate + D-Xylulose 5-phosphate (R01641, EC 2.2.1.1). Catalysed by transketolase: tkt (G7082_10650).
(7) Sedoheptulose 7-phosphate + D-Glyceraldehyde 3-phosphate <=> D-Erythrose 4-phosphate + D-Fructose 6-phosphate. Reaction R08575. No gene is listed for this step.
(8) D-Erythrose 4-phosphate + D-Xylulose 5-phosphate <=> D-Fructose 6-phosphate + D-Glyceraldehyde 3-phosphate. D-Fructose 6-phosphate + D-Glyceraldehyde 3-phosphate <=> D-Erythrose 4-phosphate + D-Xylulose 5-phosphate (R01067, EC 2.2.1.1). Catalysed by transketolase: tkt.
(9) D-Fructose 6-phosphate <=> alpha-D-Glucose 6-phosphate. Reaction R13199 (G7082_11850), as in step 2 of module M00001.
(10) alpha-D-Glucose 6-phosphate <=> beta-D-Glucose 6-phosphate (R02739, EC 5.3.1.9). Catalysed by glucose-6-phosphate isomerase: G7082_11850.

Reductive pentose phosphate cycle (Calvin cycle) (module M00165, partly present):
(1) CO2 + D-Ribulose 1,5-bisphosphate <=> 3-Phospho-D-glycerate. Reaction R00024. No gene is listed for this step.
(2) 3-Phospho-D-glycerate <=> 3-Phospho-D-glyceroyl phosphate. Reaction R01512 (G7082_01225), as in step 7 of module M00001.
(3) 3-Phospho-D-glyceroyl phosphate <=> D-Glyceraldehyde 3-phosphate. Reaction R01061 (gap), as in step 6 of module M00001.
(4) D-Glyceraldehyde 3-phosphate <=> Glycerone phosphate. Reaction R01015 (G7082_01220), as in step 5 of module M00001.
(5) D-Glyceraldehyde 3-phosphate + Glycerone phosphate <=> D-Fructose 1,6-bisphosphate. Reaction R01068 (G7082_10955, G7082_00475), as in step 4 of module M00001.
(6) D-Fructose 1,6-bisphosphate <=> D-Fructose 6-phosphate. D-Fructose 1,6-bisphosphate + H2O <=> D-Fructose 6-phosphate + Orthophosphate (R00762, EC 3.1.3.11). Catalysed by fructose-1,6-bisphosphatase III: G7082_02970.
(7) D-Fructose 6-phosphate + D-Glyceraldehyde 3-phosphate <=> D-Erythrose 4-phosphate + D-Xylulose 5-phosphate. Reaction R01067 (tkt), as in step 8 of module M00004.
(8) D-Erythrose 4-phosphate + Glycerone phosphate <=> Sedoheptulose 1,7-bisphosphate. Sedoheptulose 1,7-bisphosphate <=> Glycerone phosphate + D-Erythrose 4-phosphate (R01829, EC 4.1.2.13). Catalysed by fructose-bisphosphate aldolase, class I: G7082_10955; fructose-bisphosphate aldolase, class II: G7082_00475.
(9) From the product of step 7: D-Erythrose 4-phosphate + D-Fructose 6-phosphate <=> Sedoheptulose 7-phosphate + D-Glyceraldehyde 3-phosphate. Reaction R08575. No gene is listed for this step.
(10) From the product of step 8: Sedoheptulose 1,7-bisphosphate <=> Sedoheptulose 7-phosphate. Reaction R01845. No gene is listed for this step.
(11) Sedoheptulose 7-phosphate + D-Glyceraldehyde 3-phosphate <=> D-Ribose 5-phosphate + D-Xylulose 5-phosphate. Reaction R01641 (tkt), as in step 6 of module M00004.
(12) D-Ribose 5-phosphate <=> D-Ribulose 5-phosphate. Reaction R01056 (rpiA), as in step 5 of module M00004.
(13) From the product of step 11: D-Xylulose 5-phosphate <=> D-Ribulose 5-phosphate. Reaction R01529 (G7082_04205), as in step 4 of module M00004.
(14) D-Ribulose 5-phosphate <=> D-Ribulose 1,5-bisphosphate. Reaction R01523. No gene is listed for this step.

Cobalamin biosynthesis, cobyrinate a,c-diamide => cobalamin (module M00122, partly present):
(1) Cob(II)yrinate a,c diamide <=> Adenosyl cobyrinate a,c diamide. 2 ATP + 2 Cob(II)yrinate a,c diamide + [Reduced NADPH---hemoprotein reductase] <=> 2 Triphosphate + 2 Adenosyl cobyrinate a,c diamide + [Oxidized NADPH---hemoprotein reductase] (R12184, EC 2.5.1.17). Catalysed by cob(I)alamin adenosyltransferase: G7082_00740, G7082_08930, G7082_09135, G7082_14480.
(2) Adenosyl cobyrinate a,c diamide <=> Adenosyl cobyrinate hexaamide. Adenosyl cobyrinate a,c diamide + 4 L-Glutamine + 4 ATP + 4 H2O <=> Adenosyl cobyrinate hexaamide + 4 L-Glutamate + 4 Orthophosphate + 4 ADP (R05225, EC 6.3.5.10). Catalysed by adenosylcobyric acid synthase: G7082_09130.
(3) Adenosyl cobyrinate hexaamide <=> Adenosyl cobinamide. ATP + Adenosyl cobyrinate hexaamide + (R)-1-Aminopropan-2-ol <=> ADP + Orthophosphate + Adenosyl cobinamide (R07302, EC 6.3.1.10). Catalysed by adenosylcobinamide-phosphate synthase: cobD (G7082_09050).
(4) Adenosyl cobinamide <=> Adenosyl cobinamide phosphate. Adenosyl cobinamide + ATP <=> Adenosyl cobinamide phosphate + ADP (R05221, EC 2.7.1.156). Catalysed by adenosylcobinamide kinase / adenosylcobinamide-phosphate guanylyltransferase: cobU (G7082_09175). Alternatively: Adenosyl cobinamide + GTP <=> Adenosyl cobinamide phosphate + GDP (R06558, EC 2.7.1.156). Catalysed by adenosylcobinamide kinase / adenosylcobinamide-phosphate guanylyltransferase: cobU.
* Alternative to steps 3-4: Adenosyl cobyrinate hexaamide <=> Adenosyl cobinamide phosphate. Adenosyl cobyrinate hexaamide + D-1-Aminopropan-2-ol O-phosphate + ATP <=> Adenosyl cobinamide phosphate + ADP + Orthophosphate (R06529, EC 6.3.1.10). Catalysed by adenosylcobinamide-phosphate synthase: cobD.
(5) Adenosyl cobinamide phosphate <=> Adenosine-GDP-cobinamide. Adenosyl cobinamide phosphate + GTP <=> Adenosine-GDP-cobinamide + Diphosphate (R05222, EC 2.7.7.62). Catalysed by adenosylcobinamide kinase / adenosylcobinamide-phosphate guanylyltransferase: cobU.
(6) New starting compound: Dimethylbenzimidazole <=> N1-(5-Phospho-alpha-D-ribosyl)-5,6-dimethylbenzimidazole. Reaction R04148. No gene is listed for this step.
(7) N1-(5-Phospho-alpha-D-ribosyl)-5,6-dimethylbenzimidazole <=> alpha-Ribazole. N1-(5-Phospho-alpha-D-ribosyl)-5,6-dimethylbenzimidazole + H2O <=> alpha-Ribazole + Orthophosphate (R04594, EC 3.1.3.73). Catalysed by alpha-ribazole phosphatase: G7082_09185.
(8) Adenosine-GDP-cobinamide + alpha-Ribazole <=> Cobamide coenzyme. Cobamide coenzyme + GMP <=> Adenosine-GDP-cobinamide + alpha-Ribazole (R05223, EC 2.7.8.26). Catalysed by adenosylcobinamide-GDP ribazoletransferase: cobS (G7082_09180).

Heme biosynthesis, plants and bacteria, glutamate => heme (module M00121, partly present):
(1) L-Glutamate <=> L-Glutamyl-tRNA(Glu). tRNA(Glu) + L-Glutamate + ATP <=> L-Glutamyl-tRNA(Glu) + Diphosphate + AMP (R05578, EC 6.1.1.24). Catalysed by nondiscriminating glutamyl-tRNA synthetase: G7082_07685.
(2) L-Glutamyl-tRNA(Glu) <=> (S)-4-Amino-5-oxopentanoate. L-Glutamyl-tRNA(Glu) + NADPH + H+ <=> (S)-4-Amino-5-oxopentanoate + tRNA(Glu) + NADP+ (R04109, EC 1.2.1.70). Catalysed by glutamyl-tRNA reductase: G7082_09145.
(3) (S)-4-Amino-5-oxopentanoate <=> 5-Aminolevulinate. 5-Aminolevulinate <=> (S)-4-Amino-5-oxopentanoate (R02272, EC 5.4.3.8). Catalysed by glutamate-1-semialdehyde 2,1-aminomutase: hemL (G7082_09165).
(4) 5-Aminolevulinate <=> Porphobilinogen. 2 5-Aminolevulinate <=> Porphobilinogen + 2 H2O (R00036, EC 4.2.1.24). Catalysed by porphobilinogen synthase: hemB (G7082_09160).
(5) Porphobilinogen <=> Hydroxymethylbilane. 4 Porphobilinogen + H2O <=> Hydroxymethylbilane + 4 Ammonia (R00084, EC 2.5.1.61). Catalysed by hydroxymethylbilane synthase: hemC (G7082_09150).
(6) Hydroxymethylbilane <=> Uroporphyrinogen III. Hydroxymethylbilane <=> Uroporphyrinogen III + H2O (R03165, EC 4.2.1.75). Catalysed by uroporphyrinogen-III synthase: G7082_09155; uroporphyrinogen III methyltransferase / synthase: cobA.
(7) Uroporphyrinogen III <=> Coproporphyrinogen III. Reaction R03197. No gene is listed for this step.
(8) Coproporphyrinogen III <=> Protoporphyrinogen IX. Coproporphyrinogen III + 2 S-Adenosyl-L-methionine <=> Protoporphyrinogen IX + 2 CO2 + 2 L-Methionine + 2 5'-Deoxyadenosine (R06895, EC 1.3.98.3). Catalysed by oxygen-independent coproporphyrinogen III oxidase: G7082_13885.
(9) Protoporphyrinogen IX <=> Protoporphyrin. Reaction R03222 or R09489 or R12605. No gene is listed for this step.
(10) Protoporphyrin <=> Heme. Protoporphyrin + Fe2+ <=> Heme + 2 H+ (R00310, EC 4.98.1.1). Catalysed by protoporphyrin/coproporphyrin ferrochelatase: hemH (G7082_11115).

Pimeloyl-ACP biosynthesis, BioC-BioH pathway, malonyl-ACP => pimeloyl-ACP (module M00572, partly present):
(1) Malonyl-[acyl-carrier protein] <=> Malonyl-[acp] methyl ester. Reaction R09543. No gene is listed for this step.
(2) Malonyl-[acp] methyl ester <=> 3-Ketoglutaryl-[acp] methyl ester. Malonyl-[acp] methyl ester + Malonyl-[acyl-carrier protein] <=> 3-Ketoglutaryl-[acp] methyl ester + CO2 + Acyl-carrier protein (R10115, EC 2.3.1.179). Catalysed by 3-oxoacyl-[acyl-carrier-protein] synthase II: fabF.
(3) 3-Ketoglutaryl-[acp] methyl ester <=> 3-Hydroxyglutaryl-[acp] methyl ester. 3-Ketoglutaryl-[acp] methyl ester + NADPH + H+ <=> 3-Hydroxyglutaryl-[acp] methyl ester + NADP+ (R10116, EC 1.1.1.100). Catalysed by 3-oxoacyl-[acyl-carrier protein] reductase: G7082_06520, fabG.
(4) 3-Hydroxyglutaryl-[acp] methyl ester <=> Enoylglutaryl-[acp] methyl ester. 3-Hydroxyglutaryl-[acp] methyl ester <=> Enoylglutaryl-[acp] methyl ester + H2O (R10117, EC 4.2.1.59). Catalysed by 3-hydroxyacyl-[acyl-carrier-protein] dehydratase: fabZ.
(5) Enoylglutaryl-[acp] methyl ester <=> Glutaryl-[acp] methyl ester. Enoylglutaryl-[acp] methyl ester + NADPH + H+ <=> Glutaryl-[acp] methyl ester + NADP+ (R10118, EC 1.3.1.10). Catalysed by enoyl-[acyl-carrier protein] reductase I: fabI.
(6) Glutaryl-[acp] methyl ester <=> 3-Ketopimeloyl-[acp] methyl ester. Glutaryl-[acp] methyl ester + Malonyl-[acyl-carrier protein] <=> 3-Ketopimeloyl-[acp] methyl ester + CO2 + Acyl-carrier protein (R10119, EC 2.3.1.179). Catalysed by 3-oxoacyl-[acyl-carrier-protein] synthase II: fabF.
(7) 3-Ketopimeloyl-[acp] methyl ester <=> 3-Hydroxypimeloyl-[acp] methyl ester. 3-Ketopimeloyl-[acp] methyl ester + NADPH + H+ <=> 3-Hydroxypimeloyl-[acp] methyl ester + NADP+ (R10120, EC 1.1.1.100). Catalysed by 3-oxoacyl-[acyl-carrier protein] reductase: G7082_06520, fabG.
(8) 3-Hydroxypimeloyl-[acp] methyl ester <=> Enoylpimeloyl-[acp] methyl ester. 3-Hydroxypimeloyl-[acp] methyl ester <=> Enoylpimeloyl-[acp] methyl ester + H2O (R10121, EC 4.2.1.59). Catalysed by 3-hydroxyacyl-[acyl-carrier-protein] dehydratase: fabZ.
(9) Enoylpimeloyl-[acp] methyl ester <=> Pimeloyl-[acyl-carrier protein] methyl ester. Enoylpimeloyl-[acp] methyl ester + NADPH + H+ <=> Pimeloyl-[acyl-carrier protein] methyl ester + NADP+ (R10122, EC 1.3.1.10). Catalysed by enoyl-[acyl-carrier protein] reductase I: fabI.
(10) Pimeloyl-[acyl-carrier protein] methyl ester <=> Pimeloyl-[acyl-carrier protein]. Reaction R09725. No gene is listed for this step.

Menaquinone biosynthesis, chorismate (+ polyprenyl-PP) => menaquinol (module M00116, partly present):
(1) Chorismate <=> Isochorismate (R01717, EC 5.4.4.2). Catalysed by menaquinone-specific isochorismate synthase: G7082_12470.
(2) Isochorismate <=> 2-Succinyl-5-enolpyruvyl-6-hydroxy-3-cyclohexene-1-carboxylate. Isochorismate + 2-Oxoglutarate <=> 2-Succinyl-5-enolpyruvyl-6-hydroxy-3-cyclohexene-1-carboxylate + CO2 (R08165, EC 2.2.1.9). Catalysed by 2-succinyl-5-enolpyruvyl-6-hydroxy-3-cyclohexene-1-carboxylate synthase: menD (G7082_12465).
(3) 2-Succinyl-5-enolpyruvyl-6-hydroxy-3-cyclohexene-1-carboxylate <=> (1R,6R)-6-Hydroxy-2-succinylcyclohexa-2,4-diene-1-carboxylate. Reaction R08166. No gene is listed for this step.
(4) (1R,6R)-6-Hydroxy-2-succinylcyclohexa-2,4-diene-1-carboxylate <=> 2-Succinylbenzoate. 2-Succinylbenzoate + H2O <=> (1R,6R)-6-Hydroxy-2-succinylcyclohexa-2,4-diene-1-carboxylate (R04031, EC 4.2.1.113). Catalysed by o-succinylbenzoate synthase: menC (G7082_12460).
(5) 2-Succinylbenzoate <=> 2-Succinylbenzoyl-CoA. ATP + 2-Succinylbenzoate + CoA <=> AMP + Diphosphate + 2-Succinylbenzoyl-CoA (R04030, EC 6.2.1.26). Catalysed by o-succinylbenzoate---CoA ligase: menE (G7082_12475).
(6) 2-Succinylbenzoyl-CoA <=> 1,4-Dihydroxy-2-naphthoyl-CoA. 2-Succinylbenzoyl-CoA <=> 1,4-Dihydroxy-2-naphthoyl-CoA + H2O (R07263, EC 4.1.3.36). Catalysed by naphthoate synthase: menB (G7082_12480).
(7) 1,4-Dihydroxy-2-naphthoyl-CoA <=> 1,4-Dihydroxy-2-naphthoate. 1,4-Dihydroxy-2-naphthoyl-CoA + H2O <=> 1,4-Dihydroxy-2-naphthoate + CoA (R07262, EC 3.1.2.28). Catalysed by 1,4-dihydroxy-2-naphthoyl-CoA hydrolase: G7082_12485.
(8) 1,4-Dihydroxy-2-naphthoate + all-trans-Polyprenyl diphosphate <=> Demethylmenaquinol. all-trans-Polyprenyl diphosphate + 1,4-Dihydroxy-2-naphthoate <=> Demethylmenaquinol + Diphosphate + CO2 (R10757, EC 2.5.1.74). Catalysed by 1,4-dihydroxy-2-naphthoate polyprenyltransferase: menA (G7082_05040), G7082_06495, G7082_09305.
(9) Demethylmenaquinol <=> Menaquinol. Reaction R09736. No gene is listed for this step.

Cobalamin biosynthesis, aerobic, uroporphyrinogen III => precorrin 2 => cobyrinate a,c-diamide (module M00925, partly present):
(1) Uroporphyrinogen III <=> Precorrin 2. Reaction R03194 (cobA), as in step 1 of module M00924.
(2) Precorrin 2 <=> Precorrin 3A. S-Adenosyl-L-methionine + Precorrin 2 <=> S-Adenosyl-L-homocysteine + Precorrin 3A + H+ (R03948, EC 2.1.1.130). Catalysed by precorrin-2/cobalt-factor-2 C20-methyltransferase: G7082_09105.
(3) Precorrin 3A <=> Precorrin 3B. Reaction R05217. No gene is listed for this step.
(4) Precorrin 3B <=> Precorrin 4. S-Adenosyl-L-methionine + Precorrin 3B <=> S-Adenosyl-L-homocysteine + Precorrin 4 (R05180, EC 2.1.1.131). Catalysed by precorrin-3B C17-methyltransferase / cobalt-factor III methyltransferase: cobJ.
(5) Precorrin 4 <=> Precorrin 5. S-Adenosyl-L-methionine + Precorrin 4 <=> S-Adenosyl-L-homocysteine + Precorrin 5 (R05181, EC 2.1.1.133). Catalysed by precorrin-4/cobalt-precorrin-4 C11-methyltransferase: G7082_09075.
(6) Precorrin 5 <=> Precorrin 6X. Reaction R05219. No gene is listed for this step.
(7) Precorrin 6X <=> Precorrin 6Y. Precorrin 6Y + NADP+ <=> Precorrin 6X + NADPH + H+ (R05150, EC 1.3.1.54). Catalysed by precorrin-6A/cobalt-precorrin-6A reductase: cobK.
(8) Precorrin 6Y <=> Precorrin 8X. Reaction R05149. No gene is listed for this step.
(9) Precorrin 8X <=> Hydrogenobyrinate (R05177, EC 5.4.99.61). Catalysed by precorrin-8X/cobalt-precorrin-8 methylmutase: G7082_09055.
(10) Hydrogenobyrinate <=> Hydrogenobyrinate a,c diamide. Hydrogenobyrinate + 2 L-Glutamine + 2 ATP + 2 H2O <=> Hydrogenobyrinate a,c diamide + 2 Orthophosphate + 2 L-Glutamate + 2 ADP (R05224, EC 6.3.5.9). Catalysed by cobyrinic acid a,c-diamide synthase: G7082_09045.
(11) Hydrogenobyrinate a,c diamide <=> Cob(II)yrinate a,c diamide. Reaction R05227. No gene is listed for this step.

Shikimate pathway, phosphoenolpyruvate + erythrose-4P => chorismate (module M00022, partly present):
(1) Phosphoenolpyruvate + D-Erythrose 4-phosphate <=> 2-Dehydro-3-deoxy-D-arabino-heptonate 7-phosphate. Phosphoenolpyruvate + D-Erythrose 4-phosphate + H2O <=> 2-Dehydro-3-deoxy-D-arabino-heptonate 7-phosphate + Orthophosphate (R01826, EC 2.5.1.54). Catalysed by 3-deoxy-7-phosphoheptulonate synthase: G7082_11585; 3-deoxy-7-phosphoheptulonate synthase: aroF (G7082_13350).
(2) 2-Dehydro-3-deoxy-D-arabino-heptonate 7-phosphate <=> 3-Dehydroquinate. 2-Dehydro-3-deoxy-D-arabino-heptonate 7-phosphate <=> 3-Dehydroquinate + Orthophosphate (R03083, EC 4.2.3.4). Catalysed by 3-dehydroquinate synthase: G7082_13345.
(3) 3-Dehydroquinate <=> 3-Dehydroshikimate. 3-Dehydroquinate <=> 3-Dehydroshikimate + H2O (R03084, EC 4.2.1.10). Catalysed by 3-dehydroquinate dehydratase I: aroD (G7082_11830).
(4) 3-Dehydroshikimate <=> Shikimate. Reaction R02413. No gene is listed for this step.
(5) Shikimate <=> Shikimate 3-phosphate. ATP + Shikimate <=> ADP + Shikimate 3-phosphate (R02412, EC 2.7.1.71). Catalysed by shikimate kinase: G7082_13325.
(6) Shikimate 3-phosphate <=> 5-O-(1-Carboxyvinyl)-3-phosphoshikimate. Phosphoenolpyruvate + Shikimate 3-phosphate <=> Orthophosphate + 5-O-(1-Carboxyvinyl)-3-phosphoshikimate (R03460, EC 2.5.1.19). Catalysed by 3-phosphoshikimate 1-carboxyvinyltransferase: aroA (G7082_13330).
(7) 5-O-(1-Carboxyvinyl)-3-phosphoshikimate <=> Chorismate. 5-O-(1-Carboxyvinyl)-3-phosphoshikimate <=> Chorismate + Orthophosphate (R01714, EC 4.2.3.5). Catalysed by chorismate synthase: aroC (G7082_13340).

De novo pyrimidine biosynthesis, glutamine (+ PRPP) => UMP (module M00051, partly present):
(1) L-Glutamine <=> Carbamoyl phosphate. 2 ATP + L-Glutamine + HCO3- + H2O <=> 2 ADP + Orthophosphate + L-Glutamate + Carbamoyl phosphate (R00575, EC 6.3.5.5). Catalysed by carbamoyl-phosphate synthase large subunit: carB (G7082_12080); carbamoyl-phosphate synthase small subunit: carA (G7082_12075).
(2) Carbamoyl phosphate <=> N-Carbamoyl-L-aspartate. Carbamoyl phosphate + L-Aspartate <=> Orthophosphate + N-Carbamoyl-L-aspartate (R01397, EC 2.1.3.2). Catalysed by aspartate carbamoyltransferase catalytic subunit: G7082_12065.
(3) N-Carbamoyl-L-aspartate <=> (S)-Dihydroorotate. (S)-Dihydroorotate + H2O <=> N-Carbamoyl-L-aspartate (R01993, EC 3.5.2.3). Catalysed by dihydroorotase: G7082_12070.
(4) (S)-Dihydroorotate <=> Orotate. (S)-Dihydroorotate + NAD+ <=> Orotate + H+ + NADH (R01869, EC 1.3.1.14). Catalysed by dihydroorotate dehydrogenase electron transfer subunit: G7082_12085; dihydroorotate dehydrogenase (NAD+) catalytic subunit: G7082_12090.
(5) Orotate + 5-Phospho-alpha-D-ribose 1-diphosphate <=> Orotidine 5'-phosphate. Orotidine 5'-phosphate + Diphosphate <=> Orotate + 5-Phospho-alpha-D-ribose 1-diphosphate (R01870, EC 2.4.2.10). Catalysed by orotate phosphoribosyltransferase: G7082_12100.
(6) Orotidine 5'-phosphate <=> UMP. Orotidine 5'-phosphate <=> UMP + CO2 (R00965, EC 4.1.1.23). Catalysed by orotidine-5'-phosphate decarboxylase: pyrF (G7082_12095).

C5 isoprenoid biosynthesis, mevalonate pathway (module M00095, partly present):
(1) Acetyl-CoA <=> Acetoacetyl-CoA. 2 Acetyl-CoA <=> CoA + Acetoacetyl-CoA (R00238, EC 2.3.1.9). Catalysed by acetyl-CoA C-acetyltransferase: G7082_03440, G7082_10500, G7082_14625.
(2) Acetoacetyl-CoA + Acetyl-CoA <=> (S)-3-Hydroxy-3-methylglutaryl-CoA. (S)-3-Hydroxy-3-methylglutaryl-CoA + CoA <=> Acetyl-CoA + H2O + Acetoacetyl-CoA (R01978, EC 2.3.3.10). Catalysed by hydroxymethylglutaryl-CoA synthase: G7082_10615.
(3) (S)-3-Hydroxy-3-methylglutaryl-CoA <=> (R)-Mevalonate. Reaction R02082. No gene is listed for this step.
(4) (R)-Mevalonate <=> (R)-5-Phosphomevalonate. ATP + (R)-Mevalonate <=> ADP + (R)-5-Phosphomevalonate (R02245, EC 2.7.1.36). Catalysed by mevalonate kinase: mvk (G7082_10315).
(5) (R)-5-Phosphomevalonate <=> (R)-5-Diphosphomevalonate. ATP + (R)-5-Phosphomevalonate <=> ADP + (R)-5-Diphosphomevalonate (R03245, EC 2.7.4.2). Catalysed by phosphomevalonate kinase: G7082_10305.
(6) (R)-5-Diphosphomevalonate <=> Isopentenyl diphosphate. ATP + (R)-5-Diphosphomevalonate <=> ADP + Orthophosphate + Isopentenyl diphosphate + CO2 (R01121, EC 4.1.1.33). Catalysed by diphosphomevalonate decarboxylase: mvaD (G7082_10310).
(7) Isopentenyl diphosphate <=> Dimethylallyl diphosphate (R01123, EC 5.3.3.2). Catalysed by isopentenyl-diphosphate Delta-isomerase: G7082_10300.

UDP-MurNAc biosynthesis, Fru-6P => UDP-MurNAc (module M00995, partly present):
(1) D-Fructose 6-phosphate <=> D-Glucosamine 6-phosphate. Reaction R00768. No gene is listed for this step.
(2) D-Glucosamine 6-phosphate <=> alpha-D-Glucosamine 1-phosphate. alpha-D-Glucosamine 1-phosphate <=> D-Glucosamine 6-phosphate (R02060, EC 5.4.2.10). Catalysed by phosphoglucosamine mutase: G7082_14090.
(3) alpha-D-Glucosamine 1-phosphate <=> N-Acetyl-alpha-D-glucosamine 1-phosphate. Acetyl-CoA + alpha-D-Glucosamine 1-phosphate <=> CoA + N-Acetyl-alpha-D-glucosamine 1-phosphate (R05332, EC 2.3.1.157). Catalysed by bifunctional UDP-N-acetylglucosamine pyrophosphorylase / glucosamine-1-phosphate N-acetyltransferase: glmU (G7082_06760).
(4) N-Acetyl-alpha-D-glucosamine 1-phosphate <=> UDP-N-acetyl-alpha-D-glucosamine. UTP + N-Acetyl-alpha-D-glucosamine 1-phosphate <=> Diphosphate + UDP-N-acetyl-alpha-D-glucosamine (R00416, EC 2.7.7.23). Catalysed by bifunctional UDP-N-acetylglucosamine pyrophosphorylase / glucosamine-1-phosphate N-acetyltransferase: glmU.
(5) UDP-N-acetyl-alpha-D-glucosamine <=> UDP-N-acetyl-3-(1-carboxyvinyl)-D-glucosamine. Phosphoenolpyruvate + UDP-N-acetyl-alpha-D-glucosamine <=> UDP-N-acetyl-3-(1-carboxyvinyl)-D-glucosamine + Orthophosphate (R00660, EC 2.5.1.7). Catalysed by UDP-N-acetylglucosamine 1-carboxyvinyltransferase: G7082_00470, murA (G7082_00965).
(6) UDP-N-acetyl-3-(1-carboxyvinyl)-D-glucosamine <=> UDP-N-acetylmuramate. UDP-N-acetylmuramate + NAD+ <=> UDP-N-acetyl-3-(1-carboxyvinyl)-D-glucosamine + NADH + H+ (R03191, EC 1.3.1.98). Catalysed by UDP-N-acetylmuramate dehydrogenase: murB (G7082_06980). Alternatively: UDP-N-acetylmuramate + NADP+ <=> UDP-N-acetyl-3-(1-carboxyvinyl)-D-glucosamine + NADPH + H+ (R03192, EC 1.3.1.98). Catalysed by UDP-N-acetylmuramate dehydrogenase: murB.

Semi-phosphorylative Entner-Doudoroff pathway, gluconate => glycerate-3P (module M00308, partly present):
(1) D-Gluconic acid <=> 2-Dehydro-3-deoxy-D-gluconate. Reaction R01538. No gene is listed for this step.
(2) 2-Dehydro-3-deoxy-D-gluconate <=> 2-Dehydro-3-deoxy-6-phospho-D-gluconate. ATP + 2-Dehydro-3-deoxy-D-gluconate <=> ADP + 2-Dehydro-3-deoxy-6-phospho-D-gluconate (R01541, EC 2.7.1.45). Catalysed by 2-dehydro-3-deoxygluconokinase: G7082_07460.
(3) 2-Dehydro-3-deoxy-6-phospho-D-gluconate <=> D-Glyceraldehyde 3-phosphate + Pyruvate (R05605, EC 4.1.2.14). Catalysed by 2-dehydro-3-deoxyphosphogluconate aldolase / (4S)-4-hydroxy-2-oxoglutarate aldolase: eda (G7082_07475).
(4) D-Glyceraldehyde 3-phosphate <=> 3-Phospho-D-glyceroyl phosphate. Reaction R01061 (gap), as in step 6 of module M00001.
(5) 3-Phospho-D-glyceroyl phosphate <=> 3-Phospho-D-glycerate. Reaction R01512 (G7082_01225), as in step 7 of module M00001.

Adenine ribonucleotide degradation, AMP => Urate (module M00958, partly present):
(1) AMP <=> IMP. Reaction R00181. No gene is listed for this step.
